Phenylobacterium-zucineum (paromita98/RECONSTRUCTION-OF-GENOME-SCALE-METABOLIC-MODEL): reductive glycine pathway of autotrophic CO2 fixation
Organism: Phenylobacterium zucineum
10 reactions and 7 genes.

1. Acetate:CoA ligase (AMP-forming), EC 6.2.1.1
   ATP + CoA + Acetate => H+ + AMP + PPi + Acetyl-CoA  (cytosol)
   Genes: NC_011144_1_3239391_3241313 or NC_011144_1_3860607_3862535

2. pyruvate ferredoxin oxidoreductase, EC 1.2.7.1
   CO2 + H+ + Acetyl-CoA + 2 Reducedferredoxin <=> Pyruvate + CoA + 2 Oxidizedferredoxin  (cytosol)
   Genes: NC_011143_1_150531_147004

3. PDH2, EC 1.2.7.1, 1.2.7.2
   Pyruvate + 2 H+ + CoA + FMN => CO2 + Acetyl-CoA + FMNH2  (cytosol)
   Genes: NC_011143_1_150531_147004

4. 2-oxobutanoate:ferredoxin 2-oxidoreductase (CoA-propionylating), EC 1.2.7.1, 1.2.7.2
   CoA + 2-Oxobutyrate + 2 Oxidizedferredoxin => CO2 + H+ + Propionyl-CoA + 2 Reducedferredoxin  (cytosol)
   Genes: NC_011143_1_152182_150575

5. ATP:acetate phosphotransferase, EC 2.7.2.1
   ATP + Acetate <=> ADP + Acetylphosphate  (cytosol)
   Genes: NC_011143_1_244993_243869 or NC_011143_1_86278_85400

6. ATP:acetate adenylyltransferase, EC 6.2.1.1
   ATP + Acetate => PPi + Acetyl adenylate  (cytosol)
   Genes: NC_011144_1_3239391_3241313 or NC_011144_1_3860607_3862535

7. acetyl adenylate:CoA acetyltransferase, EC 6.2.1.1
   CoA + Acetyl adenylate => H+ + AMP + Acetyl-CoA  (cytosol)
   Genes: NC_011144_1_3239391_3241313 or NC_011144_1_3860607_3862535

8. Formate:tetrahydrofolate ligase (ADP-forming), EC 6.3.4.3
   ATP + Formate + Tetrahydrofolate => ADP + Phosphate + 10-Formyltetrahydrofolate  (cytosol)

9. 5,10-Methenyltetrahydrofolate 5-hydrolase(decyclizing), EC 3.5.4.9
   H2O + 5-10-Methenyltetrahydrofolate <=> H+ + 10-Formyltetrahydrofolate  (cytosol)
   Genes: NC_011144_1_2278064_2277186

10. 5,10-methylenetetrahydrofolate:NADP+ oxidoreductase, EC 1.5.1.5
   NADP + 5-10-Methylenetetrahydrofolate <=> NADPH + 5-10-Methenyltetrahydrofolate  (cytosol)
   Genes: NC_011144_1_2278064_2277186